Path2Models BMID000000142845: Folate biosynthesis
Organism: Marinobacter adhaerens (strain HP15)
24 reactions and 19 genes.
The model assigns no subsystems; reactions are grouped by the KEGG pathway of their KEGG reaction, so a group may be only a fragment of its pathway. Arrows are two-way because the pipeline did not curate directions.

1. dihydrofolate:NAD+ oxidoreductase (MNXR14999_i), EC 1.5.1.3
   H(+) + NADH(2-) + folate <-> dihydrofolate(2-) + NAD(+)  (intracellular)
   Genes: HP15_587

2. 5,6,7,8-tetrahydrofolate:NAD+ oxidoreductase (MNXR14705_i), EC 1.5.1.3
   H(+) + NADH(2-) + dihydrofolate(2-) <-> (6S)-5,6,7,8-tetrahydrofolate + NAD(+)  (intracellular)
   Genes: HP15_3719 or HP15_587

3. 5,6,7,8-tetrahydrofolate:NAD+ oxidoreductase (MNXR14706_i), EC 1.5.1.3
   2 H(+) + 2 NADH(2-) + folate <-> (6S)-5,6,7,8-tetrahydrofolate + 2 NAD(+)  (intracellular)
   Genes: HP15_587

4. 5,6,7,8-tetrahydrofolate:NADP+ oxidoreductase (MNXR1561_i), EC 1.5.1.3
   H(+) + dihydrofolate(2-) + NADPH <-> NADP(+) + (6S)-5,6,7,8-tetrahydrofolate  (intracellular)
   Genes: HP15_3719 or HP15_587

5. dihydrofolate:NADP+ oxidoreductase (MNXR2269_i), EC 1.5.1.3
   H(+) + NADPH + folate <-> dihydrofolate(2-) + NADP(+)  (intracellular)
   Genes: HP15_587

6. 7,8-dihydropteroate:L-glutamate ligase (ADP-forming) (MNXR32670_i), EC 6.3.2.12, 6.3.2.17
   H(+) + dihydrofolate(2-) + ADP + phosphate <-> ATP + L-glutamate + 7,8-dihydropteroate  (intracellular)
   Genes: HP15_1824

7. 2-amino-4-hydroxy-6-hydroxymethyl-7,8-dihydropteridine-diphosphate:4-aminobenzoate 2-amino-4-hydroxydihydropteridine-6-methenyltransferase (MNXR55231_i), EC 2.5.1.15
   2-Amino-4-hydroxy-6-hydroxymethyl-7,8-dihydropteridine diphosphate + 4-aminobenzoate <-> diphosphate(3-) + 7,8-dihydropteroate  (intracellular)
   Genes: HP15_3073

8. 2-amino-4-hydroxy-6-hydroxymethyl-7,8-dihydropteridine:4-aminobenzoate 2-amino-4-hydroxydihydropteridine-6-methenyltransferase (MNXR1587_i), EC 2.5.1.15
   H2O + 7,8-dihydropteroate <-> 4-aminobenzoate + 2-amino-6-(hydroxymethyl)-7,8-dihydropteridin-4-ol  (intracellular)
   Genes: HP15_3073

9. ATP:2-amino-4-hydroxy-6-hydroxymethyl-7,8-dihydropteridine 6'-pyrophosphotransferase (MNXR55638_i), EC 2.7.6.3
   H(+) + 2-Amino-4-hydroxy-6-hydroxymethyl-7,8-dihydropteridine diphosphate + AMP <-> ATP + 2-amino-6-(hydroxymethyl)-7,8-dihydropteridin-4-ol  (intracellular)
   Genes: HP15_321 or HP15_325

10. 2-amino-4-hydroxy-6-(D-erythro-1,2,3-trihydroxypropyl)-7,8-dihydropteridine glycolaldehyde-lyase (MNXR1567_i), EC 4.1.2.25
   7,8-dihydroneopterin <-> glycolaldehyde + 2-amino-6-(hydroxymethyl)-7,8-dihydropteridin-4-ol  (intracellular)
   Genes: HP15_320

11. 4-amino-4-deoxychorismate pyruvate-lyase (MNXR467_i), EC 4.1.3.38
   H(+) + pyruvate + 4-aminobenzoate <-> 4-amino-4-deoxychorismate(1-)  (intracellular)
   Genes: HP15_2209

12. chorismate:L-glutamine aminotransferase (MNXR30623_i), EC 2.6.1.85
   chorismate(2-) + L-glutamine zwitterion <-> 4-amino-4-deoxychorismate(1-) + L-glutamate  (intracellular)
   Genes: HP15_1851

13. Tetrahydrofolyl-[Glu](n):L-glutamate gamma-ligase (ADP-forming) (MNXR36005_i), EC 6.3.2.17
   Tetrahydrofolyl-[Glu](n) + ATP + L-glutamate <-> Tetrahydrofolyl-[Glu](n) + ADP + phosphate  (intracellular)
   Genes: HP15_1824

14. Tetrahydrofolate:L-glutamate gamma-ligase (ADP-forming) (MNXR55940_i), EC 6.3.2.17
   ATP + (6S)-5,6,7,8-tetrahydrofolate + L-glutamate <-> a tetrahydrofolate-glutamate + ADP + phosphate  (intracellular)
   Genes: HP15_1824

15. GTP 8,9-lyase (cyclic pyranopterin monophosphate-forming) (MNXR61132_i), EC 4.1.99.18
   H2O + GTP <-> diphosphate(3-) + cyclic pyranopterin monophosphate hydrate  (intracellular)
   Genes: HP15_2952 or HP15_578

16. R09395 (MNXR61133_i)
   cyclic pyranopterin monophosphate hydrate + 2 a sulfur acceptor <-> Molybdopterin  (intracellular)
   Genes: HP15_230 or HP15_231

17. 5,6,7,8-tetrahydrofolate:NADP+ oxidoreductase (MNXR14707_i), EC 1.5.1.3
   2 H(+) + 2 NADPH + folate <-> 2 NADP(+) + (6S)-5,6,7,8-tetrahydrofolate  (intracellular)
   Genes: HP15_587

18. 7-aminomethyl-7-carbaguanine:NADP+ oxidoreductase (MNXR8748_i), EC 1.7.1.13
   3 H(+) + 7-cyano-7-deazaguanine + 2 NADPH <-> 7-ammoniomethyl-7-deazaguanine + 2 NADP(+)  (intracellular)
   Genes: HP15_1463

19. 2-Amino-4-hydroxy-6-(erythro-1,2,3-trihydroxypropyl) dihydropteridine triphosphate hydrolase (MNXR59688_i), EC 3.5.4.16
   H(+) + H2O + 7,8-dihydroneopterin 3'-triphosphate(4-) <-> 2,5-Diamino-6-(5'-triphosphoryl-3',4'-trihydroxy-2'-oxopentyl)- amino-4-oxopyrimidine  (intracellular)
   Genes: HP15_3529 or HP15_58

20. 2,5-Diaminopyrimidine nucleoside triphosphate mutase (MNXR59765_i), EC 3.5.4.16
   H(+) + triaminopyrimidine triphosphate <-> 2,5-Diamino-6-(5'-triphosphoryl-3',4'-trihydroxy-2'-oxopentyl)- amino-4-oxopyrimidine  (intracellular)
   Genes: HP15_3529 or HP15_58

21. GTP 8,9-hydrolase (MNXR59148_i), EC 3.5.4.16
   H(+) + H2O + GTP <-> Formamidopyrimidine nucleoside triphosphate  (intracellular)
   Genes: HP15_3529 or HP15_58

22. formamidopyrimidine nucleoside triphosphate amidohydrolase (MNXR59764_i), EC 3.5.4.16
   H2O + Formamidopyrimidine nucleoside triphosphate <-> 2 H(+) + formate + triaminopyrimidine triphosphate  (intracellular)
   Genes: HP15_3529 or HP15_58

23. 2-Amino-4-hydroxy-6-(erythro-1,2,3-trihydroxypropyl) dihydropteridine triphosphate phosphohydrolase (alkaline optimum) (MNXR603_i), EC 3.1.3.1
   3 H2O + 7,8-dihydroneopterin 3'-triphosphate(4-) <-> 2 H(+) + 3 phosphate + 7,8-dihydroneopterin  (intracellular)
   Genes: HP15_3367 or HP15_p187g114

24. 7-carboxy-7-carbaguanine:ammonia ligase (ADP-forming) (MNXR19155_i), EC 6.3.4.20
   H(+) + H2O + 7-cyano-7-deazaguanine + ADP + phosphate <-> NH4(+) + ATP + 7-carboxy-7-deazaguanine  (intracellular)
   Genes: HP15_3814